One subsystem of iAF1260b (zakandrewking/Theseus), a genome-scale metabolic model of Escherichia coli str. K-12 substr. MG1655: 44 reactions and 39 genes.

1. acetylornithine deacetylase, EC 3.5.1.14, 3.5.1.16
   N2 Acetyl L ornithine + H2O => Ornithine + Acetate  (cytosol)
   Genes: argE [b3957]

2. ornithine carbamoyltransferase, EC 2.1.3.3
   Carbamoyl phosphate + Ornithine <=> Phosphate + L Citrulline + H  (cytosol)
   Genes: argI [b4254] or argF [b0273]

3. argininosuccinate synthase, EC 6.3.4.5
   L Citrulline + ATP + L Aspartate => Diphosphate + AMP + N omega L Arginino succinate + H  (cytosol)
   Genes: argG [b3172]

4. argininosuccinate lyase, EC 4.3.2.1
   N omega L Arginino succinate <=> L Arginine + Fumarate  (cytosol)
   Genes: argH [b3960]

5. arginine decarboxylase, EC 4.1.1.19
   L Arginine + H => Agmatine + CO2  (cytosol)
   Genes: adiA [b4117]

6. agmatinase, EC 3.5.3.11
   Agmatine + H2O => Putrescine + Urea  (cytosol)
   Genes: speB [b2937]

7. Putrescine Transaminase, EC 2.6.1.29, 2.6.1.82
   Putrescine + 2 Oxoglutarate => L Glutamate + 4 Aminobutanal  (cytosol)
   Genes: patA [b3073]

8. Aminobutyraldehyde dehydrogenase, EC 1.2.1.-, 1.2.1.19, 1.2.1.3
   H2O + 4 Aminobutanal + NAD+ => Nicotinamide adenine dinucleotide reduced + 4 Aminobutanoate + 2 H  (cytosol)
   Genes: patD [b1444]

9. 4 aminobutyrate transaminase, EC 2.6.1.19
   4 Aminobutanoate + 2 Oxoglutarate => L Glutamate + Succinic semialdehyde  (cytosol)
   Genes: gabT [b2662] or puuE [b1302]

10. N acetylglutamate synthase, EC 2.3.1.1
   Acetyl CoA + L Glutamate => CoA + N Acetyl L glutamate + H  (cytosol)
   Genes: argA [b2818]

11. acetylglutamate kinase, EC 2.7.2.8
   ATP + N Acetyl L glutamate => N Acetyl L glutamyl 5 phosphate + ADP  (cytosol)
   Genes: argB [b3959]

12. N acetyl g glutamyl phosphate reductase, EC 1.2.1.38
   NADP+ + Phosphate + N Acetyl L glutamate 5 semialdehyde <=> Nicotinamide adenine dinucleotide phosphate reduced + N Acetyl L glutamyl 5 phosphate + H  (cytosol)
   Genes: argC [b3958]

13. acetylornithine transaminase, EC 2.6.1.11
   2 Oxoglutarate + N2 Acetyl L ornithine <=> N Acetyl L glutamate 5 semialdehyde + L Glutamate  (cytosol)
   Genes: argD [b3359] or astC [b1748]

14. N acetylornithine deacetylase
   N Acetyl L glutamate 5 semialdehyde + H2O => L Glutamate 5 semialdehyde + Acetate  (cytosol)
   Genes: argE [b3957]

15. L glutamate 5 semialdehyde dehydratase spontaneous
   L Glutamate 5 semialdehyde => 1 Pyrroline 5 carboxylate + H2O + H  (cytosol)
   Genes: none (spontaneous)

16. 1 pyrroline 5 carboxylate dehydrogenase, EC 1.2.1.88, 1.5.1.12
   2 H2O + 1 Pyrroline 5 carboxylate + NAD+ => Nicotinamide adenine dinucleotide reduced + H + L Glutamate  (cytosol)
   Genes: putA [b1014]

17. glutamate 5 kinase, EC 2.7.2.11
   L Glutamate + ATP => ADP + L Glutamate 5 phosphate  (cytosol)
   Genes: proB [b0242]

18. glutamate 5 semialdehyde dehydrogenase, EC 1.2.1.41
   L Glutamate 5 phosphate + Nicotinamide adenine dinucleotide phosphate reduced + H => NADP+ + L Glutamate 5 semialdehyde + Phosphate  (cytosol)
   Genes: proA [b0243]

19. 2 keto 4 methylthiobutyrate transamination, EC 2.6.1.5, 2.6.1.57
   L Glutamate + 2 keto 4 methylthiobutyrate => L Methionine + 2 Oxoglutarate  (cytosol)

20. Succinylornithine transaminase, EC 2.6.1.81
   2 Oxoglutarate + N2 Succinyl L ornithine => L Glutamate + N2 Succinyl L glutamate 5 semialdehyde  (cytosol)
   Genes: astC [b1748]

21. Succinylglutamic semialdehyde dehydrogenase, EC 1.2.1.71
   H2O + N2 Succinyl L glutamate 5 semialdehyde + NAD+ => Nicotinamide adenine dinucleotide reduced + N2 Succinyl L glutamate + 2 H  (cytosol)
   Genes: astD [b1746]

22. Succinylglutamate desuccinylase, EC 3.5.1.96
   H2O + N2 Succinyl L glutamate => L Glutamate + Succinate  (cytosol)
   Genes: astE [b1744]

23. pyrroline 5 carboxylate reductase, EC 1.5.1.2
   1 Pyrroline 5 carboxylate + 2 H + Nicotinamide adenine dinucleotide phosphate reduced => NADP+ + L Proline  (cytosol)
   Genes: proC [b0386]

24. Proline dehydrogenase, EC 1.5.-.-, 1.5.99.8
   L Proline + FAD => 1 Pyrroline 5 carboxylate + FADH2 + H  (cytosol)
   Genes: putA [b1014]

25. succinate semialdehyde dehydrogenase NAD, EC 1.2.1.16, 1.2.1.24
   H2O + NAD+ + Succinic semialdehyde => Nicotinamide adenine dinucleotide reduced + Succinate + 2 H  (cytosol)

26. succinate semialdehyde dehydrogenase NADP, EC 1.2.1.16, 1.2.1.79
   H2O + NADP+ + Succinic semialdehyde => Succinate + Nicotinamide adenine dinucleotide phosphate reduced + 2 H  (cytosol)
   Genes: gabD [b2661]

27. spermidine synthase, EC 2.5.1.16
   Putrescine + S Adenosylmethioninamine => 5 Methylthioadenosine + H + Spermidine  (cytosol)
   Genes: speE [b0121]

28. methylthioadenosine nucleosidase, EC 3.2.2.16, 3.2.2.9
   H2O + 5 Methylthioadenosine => Adenine + 5 Methylthio D ribose  (cytosol)
   Genes: mtn [b0159]

29. 5 methylthioribose kinase, EC 2.7.1.100
   ATP + 5 Methylthio D ribose => ADP + H + 5 Methylthio 5 deoxy D ribose 1 phosphate  (cytosol)

30. 5 methylthioribose 1 phosphate isomerase, EC 5.3.1.23
   5 Methylthio 5 deoxy D ribose 1 phosphate <=> 5 Methylthio 5 deoxy D ribulose 1 phosphate  (cytosol)

31. 5 Methylthio 5 deoxy D ribulose 1 phosphate dehydratase, EC 4.2.1.109
   5 Methylthio 5 deoxy D ribulose 1 phosphate => H2O + 2 3 diketo 5 methylthio 1 phosphopentane  (cytosol)

32. 2 3 diketo 5 methylthio 1 phosphopentane degradation reaction
   H2O + 2 3 diketo 5 methylthio 1 phosphopentane + O2 => 2 H + Phosphate + 2 keto 4 methylthiobutyrate + Formate  (cytosol)

33. 2 3 diketo 5 methylthio 1 phosphopentane degradation reaction
   3 H2O + 2 3 diketo 5 methylthio 1 phosphopentane + 2 NAD+ => 2 Nicotinamide adenine dinucleotide reduced + 4 H + Phosphate + 2 keto 4 methylthiobutyrate + Formate  (cytosol)

34. Glutathionylspermidine synthetase, EC 6.3.1.8, 6.3.1.9
   Spermidine + Reduced glutathione + ATP => Glutathionylspermidine + Phosphate + H + ADP  (cytosol)
   Genes: gss [b2988]

35. Glutathionylspermidine amidase, EC 3.5.1.-, 3.5.1.78
   Glutathionylspermidine + H2O => Spermidine + Reduced glutathione  (cytosol)
   Genes: gss [b2988]

36. Spermidine acetyltransferase, EC 2.3.1.57
   Spermidine + Acetyl CoA => N1 Acetylspermidine + CoA + H  (cytosol)
   Genes: speG [b1584]

37. Spermidine acetyltransferase N8, EC 2.3.1.57, 2.6.1.29
   Acetyl CoA + Spermidine => CoA + N8 Acetylspermidine + H  (cytosol)
   Genes: speG [b1584]

38. Arginine succinyltransferase, EC 2.3.1.109
   L Arginine + Succinyl CoA => CoA + N2 Succinyl L arginine + H  (cytosol)
   Genes: astA [b1747]

39. Succinylarginine dihydrolase, EC 3.5.3.23
   2 H2O + 2 H + N2 Succinyl L arginine => 2 Ammonium + N2 Succinyl L ornithine + CO2  (cytosol)
   Genes: astB [b1745]

40. Ornithine Decarboxylase, EC 4.1.1.17
   Ornithine + H => Putrescine + CO2  (cytosol)
   Genes: speC [b2965] or speF [b0693]

41. adenosylmethionine decarboxylase, EC 4.1.1.50
   H + S Adenosyl L methionine => S Adenosylmethioninamine + CO2  (cytosol)
   Genes: speD [b0120]

42. aminopeptidase pro gly
   L Prolinylglycine + H2O => Glycine + L Proline  (cytosol)
   Genes: pepB [b2523] or pepA [b4260] or pepD [b0237] or pepN [b0932]

43. arginine decarboxylase, EC 4.1.1.19
   L Arginine + H => Agmatine + CO2  (periplasm)
   Genes: speA [b2938]

44. carbamoyl phosphate synthase glutamine hydrolysing, EC 6.3.5.5
   H2O + 2 ATP + Bicarbonate + L Glutamine => Phosphate + Carbamoyl phosphate + 2 H + 2 ADP + L Glutamate  (cytosol)
   Genes: carA [b0032] and carB [b0033]

Genes: gabT, puuE, patD, argB, argA, argE, argD, astC, speD, speB, argC, pepB, pepA, pepD, pepN, adiA, speA, argH, argG, astA, carA, carB, proA, proB, gss, mtn, argI, argF, speC, speF, putA, proC, patA, astB, astE, astD, speG, speE, gabD

Subsystem: Arginine and Proline Metabolism